Pseudomonas_E_yamanorum_MAG_02__testmultiplegenomes_RAST_fbamodel_SEED_model (TheMEMOLab/SalmonMicrobialGenomeAtlas_SMGA): Benzoate degradation
Organism: an organism or community that the file does not name
13 reactions and 23 genes.
The model file names no subsystems; reactions are grouped by the subsystem or pathway that their identifiers have in BiGG, VMH, KEGG or MetaCyc, so a group may be only a fragment of its pathway.

reaction | equation | compartment | EC | gene rule | PMID
(S)-3-Hydroxybutanoyl-CoA:NADP+ oxidoreductase | NADPH + H+ + Acetoacetyl-CoA -> NADP + (S)-3-Hydroxybutyryl-CoA | cytosol_0 | 1.1.1.157 | Pseudomonas_E_yamanorum_MAG_02__testmultiplegenomes.RAST.CDS.1841 or Pseudomonas_E_yamanorum_MAG_02__testmultiplegenomes.RAST.CDS.3460 | -
4 hydroxybenzoate NADPH oxygen oxidoreductase 3 hydroxylating | NADPH + O2 + H+ + 4-Hydroxybenzoate -> H2O + NADP + Protocatechuate | cytosol_0 | 1.14.13.2, 1.14.13.33 | Pseudomonas_E_yamanorum_MAG_02__testmultiplegenomes.RAST.CDS.4474 | -
Protocatechuate:oxygen 3,4-oxidoreductase (decyclizing) | O2 + Protocatechuate -> 2 H+ + 3-Carboxy-cis,cis-muconate | cytosol_0 | 1.13.11.3 | Pseudomonas_E_yamanorum_MAG_02__testmultiplegenomes.RAST.CDS.574 or Pseudomonas_E_yamanorum_MAG_02__testmultiplegenomes.RAST.CDS.3137 | -
2-Carboxy-2,5-dihydro-5-oxofuran-2-acetate lyase (decyclizing) | 4-Carboxymuconolactone <-> H+ + 3-Carboxy-cis,cis-muconate | cytosol_0 | 5.5.1.2 | Pseudomonas_E_yamanorum_MAG_02__testmultiplegenomes.RAST.CDS.507 | -
4 hydroxy 4 methyl 2 oxoglutarate pyruvate lyase pyruvate forming | Parapyruvate <-> 2 Pyruvate | cytosol_0 | 4.1.3.17 | Pseudomonas_E_yamanorum_MAG_02__testmultiplegenomes.RAST.CDS.5185 | -
4 carboxy 4 hydroxy 2 oxoadipate oxaloacetate lyase pyruvate forming | 4-Carboxy-4-hydroxy-2-oxoadipate <-> Pyruvate + Oxaloacetate | cytosol_0 | 4.1.3.17 | Pseudomonas_E_yamanorum_MAG_02__testmultiplegenomes.RAST.CDS.5185 | -
benzoate 1,2-dioxygenase | NADH + O2 + H+ + Benzoate -> NAD + cis-1,2-dihydroxybenzoate | cytosol_0 | 1.14.12.10 | (Pseudomonas_E_yamanorum_MAG_02__testmultiplegenomes.RAST.CDS.2051 or Pseudomonas_E_yamanorum_MAG_02__testmultiplegenomes.RAST.CDS.1807 or Pseudomonas_E_yamanorum_MAG_02__testmultiplegenomes.RAST.CDS.801) or (Pseudomonas_E_yamanorum_MAG_02__testmultiplegenomes.RAST.CDS.2052 or Pseudomonas_E_yamanorum_MAG_02__testmultiplegenomes.RAST.CDS.802) or Pseudomonas_E_yamanorum_MAG_02__testmultiplegenomes.RAST.CDS.2050 | -
1R 6S 1 6 dihydroxycyclohexa 2 4 diene 1 carboxylate NAD plus oxidoreductase decarboxylating | NAD + cis-1,2-dihydroxybenzoate -> NADH + CO2 + Catechol | cytosol_0 | 1.3.1.25 | Pseudomonas_E_yamanorum_MAG_02__testmultiplegenomes.RAST.CDS.2049 | -
Catechol:oxygen 1,2-oxidoreductase(decyclizing) | O2 + Catechol -> 2 H+ + cis,cis-Muconate | cytosol_0 | 1.13.11.1 | Pseudomonas_E_yamanorum_MAG_02__testmultiplegenomes.RAST.CDS.1797 | -
4-Carboxymuconolactone carboxy-lyase | H+ + 4-Carboxymuconolactone -> CO2 + 3-oxoadipate-enol-lactone | cytosol_0 | 4.1.1.44 | Pseudomonas_E_yamanorum_MAG_02__testmultiplegenomes.RAST.CDS.1111 or Pseudomonas_E_yamanorum_MAG_02__testmultiplegenomes.RAST.CDS.5162 | -
4-Carboxymethylbut-3-en-4-olide enol-lactonohydrolase | H2O + 3-oxoadipate-enol-lactone -> H+ + 3-Oxoadipate | cytosol_0 | 3.1.1.24 | Pseudomonas_E_yamanorum_MAG_02__testmultiplegenomes.RAST.CDS.236 or Pseudomonas_E_yamanorum_MAG_02__testmultiplegenomes.RAST.CDS.3688 | -
Succinyl-CoA:3-oxoadipate CoA-transferase | 5 H+ + Succinyl-CoA + 3-Oxoadipate <-> Succinate + 3-Oxoadipyl-CoA | cytosol_0 | 2.8.3.6 | Pseudomonas_E_yamanorum_MAG_02__testmultiplegenomes.RAST.CDS.4303 or Pseudomonas_E_yamanorum_MAG_02__testmultiplegenomes.RAST.CDS.4304 or Pseudomonas_E_yamanorum_MAG_02__testmultiplegenomes.RAST.CDS.3140 or Pseudomonas_E_yamanorum_MAG_02__testmultiplegenomes.RAST.CDS.3139 | -
rxn03898 | NADPH + O2 + H+ + Benzoate -> NADP + cis-1,2-dihydroxybenzoate | cytosol_0 | 1.14.12.10 | (Pseudomonas_E_yamanorum_MAG_02__testmultiplegenomes.RAST.CDS.801 or Pseudomonas_E_yamanorum_MAG_02__testmultiplegenomes.RAST.CDS.1807 or Pseudomonas_E_yamanorum_MAG_02__testmultiplegenomes.RAST.CDS.2051) or (Pseudomonas_E_yamanorum_MAG_02__testmultiplegenomes.RAST.CDS.802 or Pseudomonas_E_yamanorum_MAG_02__testmultiplegenomes.RAST.CDS.2052) | -